A KEGG organism pathway
Organism: Staphylococcus aureus subsp. aureus CN1 (CA-MRSA) (Prokaryotes > Bacteria > Bacilli > Staphylococcus)
Projected from a reference pathway through KEGG orthologs, so not all of it need apply to this organism.

[Genes]
SAKOR_00780: Enolase [K01689; EC 4.2.1.11]
SAKOR_01202: Polyribonucleotide nucleotidyltransferase [K00962; EC 2.7.7.8]
SAKOR_00784: Exoribonuclease II [K12573; EC 3.1.13.1]
SAKOR_02046: ATP-dependent RNA helicase [K05592; EC 5.6.2.7]
SAKOR_00719: ATP-dependent DNA helicase recQ [K03654; EC 5.6.2.4]
SAKOR_01426: ATP-dependent DNA helicase recQ [K03654; EC 5.6.2.4]
SAKOR_02088: Transcription termination factor rho [K03628]
SAKOR_01214: Hydrolase (HAD superfamily) [K18682; EC 3.1.-.-]
SAKOR_01011: Zn-dependent hydrolase [K12574; EC 3.1.-.-]
SAKOR_01203: Zn-dependent hydrolase [K12574; EC 3.1.-.-]
SAKOR_01639: 6-phosphofructokinase [K00850; EC 2.7.1.11]
SAKOR_01527: Chaperone protein dnaK [K04043]
SAKOR_01993: 60 kda chaperonin groel [K04077; EC 5.6.1.7]
SAKOR_01231: RNA-binding protein, Hfq family protein [K03666]

The pathway described above: RNA degradation - Staphylococcus aureus subsp. aureus CN1 (CA-MRSA)
KEGG pathway saun03018
Class: Genetic Information Processing > Folding, sorting and degradation
